One subsystem of BiGGr 562_63049, a genome-scale metabolic model of Escherichia coli (genome 562.63049): 19 reactions and 25 genes.
The model file names no subsystems; reactions are grouped by the subsystem or pathway that their identifiers have in BiGG, VMH, KEGG or MetaCyc, so a group may be only a fragment of its pathway.

1. succinyl-diaminopimelate desuccinylase, EC 3.5.1.18
   H2O + N-(3-carboxylatopropionyl)-LL-2,6-diaminopimelate(2-) -> (2S,6S)-2,6-diaminopimelic acid dizwitterion + succinate(2-)  (cytosol)
   Genes: FCEPGJIK_03174

2. diaminopimelate epimerase, EC 5.1.1.7
   (2S,6S)-2,6-diaminopimelic acid dizwitterion <-> meso-2,6-diaminopimelic acid dizwitterion  (cytosol)
   Genes: FCEPGJIK_01758

3. diaminopimelate decarboxylase, EC 4.1.1.20
   meso-2,6-diaminopimelic acid dizwitterion + hydron -> CO2 + L-lysinium(1+)  (cytosol)
   Genes: FCEPGJIK_02802

4. lysine 2,3-aminomutase, EC 5.4.3.2
   L-lysinium(1+) <-> (3S)-3,6-diammoniohexanoate  (cytosol)
   Genes: FCEPGJIK_01311

5. lysine decarboxylase, EC 4.1.1.18
   hydron + L-lysinium(1+) -> cadaverine(2+) + CO2  (cytosol)
   Genes: FCEPGJIK_00881 or FCEPGJIK_01333

6. homoserine kinase, EC 2.7.1.39
   ATP(4-) + L-homoserine -> ADP(3-) + hydron + O-phosphonato-L-homoserine(2-)  (cytosol)
   Genes: FCEPGJIK_01064

7. aspartate kinase, EC 2.7.2.4
   L-aspartate(1-) + ATP(4-) <-> 4-phosphonato-L-aspartic acid(2-) + ADP(3-)  (cytosol)
   Genes: FCEPGJIK_01065 or FCEPGJIK_01562 or FCEPGJIK_01440

8. aspartate-semialdehyde dehydrogenase, EC 1.2.1.11
   L-aspartic acid 4-semialdehyde + NADP(3-) + phosphate <-> 4-phosphonato-L-aspartic acid(2-) + hydron + NADPH(4-)  (cytosol)
   Genes: FCEPGJIK_02176

9. dihydrodipicolinate reductase (NADPH), EC 1.3.1.26
   (S)-2,3-dihydrodipicolinate(2-) + hydron + NADPH(4-) -> NADP(3-) + (S)-2,3,4,5-tetrahydrodipicolinate(2-)  (cytosol)
   Genes: FCEPGJIK_01037

10. homoserine dehydrogenase (NADPH), EC 1.1.1.3
   L-homoserine + NADP(3-) <-> L-aspartic acid 4-semialdehyde + hydron + NADPH(4-)  (cytosol)
   Genes: FCEPGJIK_01562 or FCEPGJIK_01065

11. dihydrodipicolinate synthase
   L-aspartic acid 4-semialdehyde + pyruvate -> (S)-2,3-dihydrodipicolinate(2-) + 2 H2O + hydron  (cytosol)
   Genes: FCEPGJIK_03166

12. L-allo-threonine dehydrogenase, EC 1.1.1.381
   L-allothreonine zwitterion + NADP(3-) <-> L-2-amino-3-oxobutanoic acid + hydron + NADPH(4-)  (cytosol)
   Genes: FCEPGJIK_04128

13. L-2-amino-3-oxobutanoate decarboxylation (spontaneous), EC 1.1.1.381
   L-2-amino-3-oxobutanoic acid + hydron -> ammonioacetone + CO2  (cytosol)
   Genes: none (spontaneous)

14. aminopropanol dehydrogenase reversible, EC 1.1.1.75, 2.3.1.37
   ammonioacetone + hydron + NADH(2-) <-> (2R)-2-hydroxypropylammonium + NAD(1-)  (cytosol)
   Genes: FCEPGJIK_01552

15. tetrahydrodipicolinate succinylase, EC 2.3.1.117
   H2O + succinyl-CoA(5-) + (S)-2,3,4,5-tetrahydrodipicolinate(2-) -> coenzyme A(4-) + L-2-succinylamino-6-oxoheptanedioate(3-)  (cytosol)
   Genes: FCEPGJIK_00902

16. succinyldiaminopimelate transaminase, EC 2.6.1.17
   2-oxoglutarate(2-) + N-(3-carboxylatopropionyl)-LL-2,6-diaminopimelate(2-) <-> L-glutamate(1-) + L-2-succinylamino-6-oxoheptanedioate(3-)  (cytosol)
   Genes: FCEPGJIK_02247 or FCEPGJIK_03938 or FCEPGJIK_04307 or FCEPGJIK_02987 or FCEPGJIK_03561

17. phospho-L-threonine phosphatase (periplasmic), EC 3.1.3
   H2O + O-phosphonato-L-threonine(2-) -> phosphate + L-threonine zwitterion  (periplasm)
   Genes: FCEPGJIK_01410 or FCEPGJIK_00714

18. L-allo-Threonine Aldolase
   L-allothreonine zwitterion -> acetaldehyde + glycine  (cytosol)
   Genes: FCEPGJIK_03089 or FCEPGJIK_00234

19. Threonine aldolase, EC 4.1.2.48, 4.1.2.5
   L-threonine zwitterion -> acetaldehyde + glycine  (cytosol)
   Genes: FCEPGJIK_03089 or FCEPGJIK_00234

Genes: FCEPGJIK_01311, FCEPGJIK_03174, FCEPGJIK_01758, FCEPGJIK_01037, FCEPGJIK_01064, FCEPGJIK_02247, FCEPGJIK_03938, FCEPGJIK_04307, FCEPGJIK_02987, FCEPGJIK_03561, FCEPGJIK_03166, FCEPGJIK_01065, FCEPGJIK_01562, FCEPGJIK_01440, FCEPGJIK_02176, FCEPGJIK_02802, FCEPGJIK_01410, FCEPGJIK_00714, FCEPGJIK_00881, FCEPGJIK_01333, FCEPGJIK_00902, FCEPGJIK_03089, FCEPGJIK_00234, FCEPGJIK_04128, FCEPGJIK_01552

Subsystem: Threonine and Lysine Metabolism